Merged_Matrix_Aarash_Sampling (opencobra/cobratoolbox): Reactions with no subsystem (part 85 of 165)
Organism: Escherichia coli str. K-12 substr. MG1655
21493 reactions and 207 genes.

reaction | equation | compartment | EC | gene rule | PMID
tl_elo_b4005_12_rib2 | 5124 H2O + rib_70_elo1_b4005_12_cplx → 5124 EF-G.GDP + 5124 EF-Tu.GDP + 528 ala1_tRNA + 120 ala2_tRNA + 192 arg1_tRNA + 12 argX_tRNA + 132 asn1_tRNA + 336 asp1_tRNA + 72 cysT_tRNA + 12 fmet_tRNA + 108 gln1_tRNA + 36 gln2_tRNA + 396 glu1_tRNA + 456 gly1_tRNA + 24 glyT_tRNA + 60 glyU_tRNA + 10248 H+ + 132 hisR_tRNA + 264 ile1_tRNA + 312 leu1_tRNA + 12 leu2_tRNA + 48 leuU_tRNA + 24 leuZ_tRNA + 276 lys1_tRNA + 144 met1_tRNA + 25680 mg2 + 180 phe1_tRNA + 10248 Phosphate + 144 pro1_tRNA + 24 pro2_tRNA + 24 proL_tRNA + 48 proM_tRNA + rib_70_elo2_b4005_12_cplx + 36 ser1_tRNA + 12 ser2_tRNA + 12 ser3_tRNA + 12 serT_tRNA + 36 serV_tRNA + 240 thr1_tRNA + 24 thr2_tRNA + 36 thr3_tRNA + 12 thrU_tRNA + 60 trpT_tRNA + 96 tyr1_tRNA + 276 val1_tRNA + 48 val2_tRNA + 120 val3_tRNA | several | - | - | -
tl_elo_b4005_1_rib1 | 428 EF-G.GTP + 44 EF-Tu.GTP.ala1-tRNA + 10 EF-Tu.GTP.ala2-tRNA + 16 EF-Tu.GTP.arg1-tRNA + EF-Tu.GTP.argX-tRNA + 12 EF-Tu.GTP.asn1-tRNA + 28 EF-Tu.GTP.asp1-tRNA + 6 EF-Tu.GTP.cysT-tRNA + 9 EF-Tu.GTP.gln1-tRNA + 3 EF-Tu.GTP.gln2-tRNA + 33 EF-Tu.GTP.glu1-tRNA + 38 EF-Tu.GTP.gly1-tRNA + 2 EF-Tu.GTP.glyT-tRNA + 5 EF-Tu.GTP.glyU-tRNA + 11 EF-Tu.GTP.hisR-tRNA + 22 EF-Tu.GTP.ile1-tRNA + 26 EF-Tu.GTP.leu1-tRNA + EF-Tu.GTP.leu2-tRNA + 4 EF-Tu.GTP.leuU-tRNA + 2 EF-Tu.GTP.leuZ-tRNA + 23 EF-Tu.GTP.lys1-tRNA + 12 EF-Tu.GTP.met1-tRNA + 15 EF-Tu.GTP.phe1-tRNA + 12 EF-Tu.GTP.pro1-tRNA + 2 EF-Tu.GTP.pro2-tRNA + 2 EF-Tu.GTP.proL-tRNA + 4 EF-Tu.GTP.proM-tRNA + 3 EF-Tu.GTP.ser1-tRNA + EF-Tu.GTP.ser2-tRNA + EF-Tu.GTP.ser3-tRNA + EF-Tu.GTP.serT-tRNA + 3 EF-Tu.GTP.serV-tRNA + 20 EF-Tu.GTP.thr1-tRNA + 2 EF-Tu.GTP.thr2-tRNA + 3 EF-Tu.GTP.thr3-tRNA + EF-Tu.GTP.thrU-tRNA + 5 EF-Tu.GTP.trpT-tRNA + 8 EF-Tu.GTP.tyr1-tRNA + 23 EF-Tu.GTP.val1-tRNA + 4 EF-Tu.GTP.val2-tRNA + 10 EF-Tu.GTP.val3-tRNA + 2140 mg2 + rib_ini_b4005_1 → rib_70_elo1_b4005_1_cplx | several | - | - | -
tl_elo_b4005_1_rib2 | 427 H2O + rib_70_elo1_b4005_1_cplx → 427 EF-G.GDP + 427 EF-Tu.GDP + 44 ala1_tRNA + 10 ala2_tRNA + 16 arg1_tRNA + argX_tRNA + 11 asn1_tRNA + 28 asp1_tRNA + 6 cysT_tRNA + fmet_tRNA + 9 gln1_tRNA + 3 gln2_tRNA + 33 glu1_tRNA + 38 gly1_tRNA + 2 glyT_tRNA + 5 glyU_tRNA + 854 H+ + 11 hisR_tRNA + 22 ile1_tRNA + 26 leu1_tRNA + leu2_tRNA + 4 leuU_tRNA + 2 leuZ_tRNA + 23 lys1_tRNA + 12 met1_tRNA + 2140 mg2 + 15 phe1_tRNA + 854 Phosphate + 12 pro1_tRNA + 2 pro2_tRNA + 2 proL_tRNA + 4 proM_tRNA + rib_70_elo2_b4005_1_cplx + 3 ser1_tRNA + ser2_tRNA + ser3_tRNA + serT_tRNA + 3 serV_tRNA + 20 thr1_tRNA + 2 thr2_tRNA + 3 thr3_tRNA + thrU_tRNA + 5 trpT_tRNA + 8 tyr1_tRNA + 23 val1_tRNA + 4 val2_tRNA + 10 val3_tRNA | several | - | - | -
tl_elo_b4005_25_rib1 | 10700 EF-G.GTP + 1100 EF-Tu.GTP.ala1-tRNA + 250 EF-Tu.GTP.ala2-tRNA + 400 EF-Tu.GTP.arg1-tRNA + 25 EF-Tu.GTP.argX-tRNA + 300 EF-Tu.GTP.asn1-tRNA + 700 EF-Tu.GTP.asp1-tRNA + 150 EF-Tu.GTP.cysT-tRNA + 225 EF-Tu.GTP.gln1-tRNA + 75 EF-Tu.GTP.gln2-tRNA + 825 EF-Tu.GTP.glu1-tRNA + 950 EF-Tu.GTP.gly1-tRNA + 50 EF-Tu.GTP.glyT-tRNA + 125 EF-Tu.GTP.glyU-tRNA + 275 EF-Tu.GTP.hisR-tRNA + 550 EF-Tu.GTP.ile1-tRNA + 650 EF-Tu.GTP.leu1-tRNA + 25 EF-Tu.GTP.leu2-tRNA + 100 EF-Tu.GTP.leuU-tRNA + 50 EF-Tu.GTP.leuZ-tRNA + 575 EF-Tu.GTP.lys1-tRNA + 300 EF-Tu.GTP.met1-tRNA + 375 EF-Tu.GTP.phe1-tRNA + 300 EF-Tu.GTP.pro1-tRNA + 50 EF-Tu.GTP.pro2-tRNA + 50 EF-Tu.GTP.proL-tRNA + 100 EF-Tu.GTP.proM-tRNA + 75 EF-Tu.GTP.ser1-tRNA + 25 EF-Tu.GTP.ser2-tRNA + 25 EF-Tu.GTP.ser3-tRNA + 25 EF-Tu.GTP.serT-tRNA + 75 EF-Tu.GTP.serV-tRNA + 500 EF-Tu.GTP.thr1-tRNA + 50 EF-Tu.GTP.thr2-tRNA + 75 EF-Tu.GTP.thr3-tRNA + 25 EF-Tu.GTP.thrU-tRNA + 125 EF-Tu.GTP.trpT-tRNA + 200 EF-Tu.GTP.tyr1-tRNA + 575 EF-Tu.GTP.val1-tRNA + 100 EF-Tu.GTP.val2-tRNA + 250 EF-Tu.GTP.val3-tRNA + 53500 mg2 + rib_ini_b4005_25 → rib_70_elo1_b4005_25_cplx | several | - | - | -
tl_elo_b4005_25_rib2 | 10675 H2O + rib_70_elo1_b4005_25_cplx → 10675 EF-G.GDP + 10675 EF-Tu.GDP + 1100 ala1_tRNA + 250 ala2_tRNA + 400 arg1_tRNA + 25 argX_tRNA + 275 asn1_tRNA + 700 asp1_tRNA + 150 cysT_tRNA + 25 fmet_tRNA + 225 gln1_tRNA + 75 gln2_tRNA + 825 glu1_tRNA + 950 gly1_tRNA + 50 glyT_tRNA + 125 glyU_tRNA + 21350 H+ + 275 hisR_tRNA + 550 ile1_tRNA + 650 leu1_tRNA + 25 leu2_tRNA + 100 leuU_tRNA + 50 leuZ_tRNA + 575 lys1_tRNA + 300 met1_tRNA + 53500 mg2 + 375 phe1_tRNA + 21350 Phosphate + 300 pro1_tRNA + 50 pro2_tRNA + 50 proL_tRNA + 100 proM_tRNA + rib_70_elo2_b4005_25_cplx + 75 ser1_tRNA + 25 ser2_tRNA + 25 ser3_tRNA + 25 serT_tRNA + 75 serV_tRNA + 500 thr1_tRNA + 50 thr2_tRNA + 75 thr3_tRNA + 25 thrU_tRNA + 125 trpT_tRNA + 200 tyr1_tRNA + 575 val1_tRNA + 100 val2_tRNA + 250 val3_tRNA | several | - | - | -
tl_elo_b4006_15_rib1 | 7920 EF-G.GTP + 495 EF-Tu.GTP.ala1-tRNA + 555 EF-Tu.GTP.ala2-tRNA + 450 EF-Tu.GTP.arg1-tRNA + 285 EF-Tu.GTP.asn1-tRNA + 510 EF-Tu.GTP.asp1-tRNA + 105 EF-Tu.GTP.cysT-tRNA + 270 EF-Tu.GTP.gln1-tRNA + 30 EF-Tu.GTP.gln2-tRNA + 540 EF-Tu.GTP.glu1-tRNA + 570 EF-Tu.GTP.gly1-tRNA + 30 EF-Tu.GTP.glyT-tRNA + 30 EF-Tu.GTP.glyU-tRNA + 165 EF-Tu.GTP.hisR-tRNA + 510 EF-Tu.GTP.ile1-tRNA + 15 EF-Tu.GTP.ile2-tRNA + 360 EF-Tu.GTP.leu1-tRNA + 120 EF-Tu.GTP.leuU-tRNA + 15 EF-Tu.GTP.leuZ-tRNA + 420 EF-Tu.GTP.lys1-tRNA + 225 EF-Tu.GTP.met1-tRNA + 315 EF-Tu.GTP.phe1-tRNA + 150 EF-Tu.GTP.pro1-tRNA + 45 EF-Tu.GTP.pro2-tRNA + 60 EF-Tu.GTP.proM-tRNA + 150 EF-Tu.GTP.ser1-tRNA + 90 EF-Tu.GTP.ser2-tRNA + 45 EF-Tu.GTP.ser3-tRNA + 150 EF-Tu.GTP.serV-tRNA + 240 EF-Tu.GTP.thr1-tRNA + 45 EF-Tu.GTP.thr2-tRNA + 45 EF-Tu.GTP.thr3-tRNA + 15 EF-Tu.GTP.thrU-tRNA + 30 EF-Tu.GTP.trpT-tRNA + 195 EF-Tu.GTP.tyr1-tRNA + 390 EF-Tu.GTP.val1-tRNA + 90 EF-Tu.GTP.val2-tRNA + 165 EF-Tu.GTP.val3-tRNA + 39600 mg2 + rib_ini_b4006_15 → rib_70_elo1_b4006_15_cplx | several | - | - | -
tl_elo_b4006_15_rib2 | 7905 H2O + rib_70_elo1_b4006_15_cplx → 7905 EF-G.GDP + 7905 EF-Tu.GDP + 495 ala1_tRNA + 555 ala2_tRNA + 450 arg1_tRNA + 285 asn1_tRNA + 510 asp1_tRNA + 105 cysT_tRNA + 15 fmet_tRNA + 270 gln1_tRNA + 30 gln2_tRNA + 540 glu1_tRNA + 570 gly1_tRNA + 30 glyT_tRNA + 30 glyU_tRNA + 15810 H+ + 150 hisR_tRNA + 510 ile1_tRNA + 15 ile2_tRNA + 360 leu1_tRNA + 120 leuU_tRNA + 15 leuZ_tRNA + 420 lys1_tRNA + 225 met1_tRNA + 39600 mg2 + 315 phe1_tRNA + 15810 Phosphate + 150 pro1_tRNA + 45 pro2_tRNA + 60 proM_tRNA + rib_70_elo2_b4006_15_cplx + 150 ser1_tRNA + 90 ser2_tRNA + 45 ser3_tRNA + 150 serV_tRNA + 240 thr1_tRNA + 45 thr2_tRNA + 45 thr3_tRNA + 15 thrU_tRNA + 30 trpT_tRNA + 195 tyr1_tRNA + 390 val1_tRNA + 90 val2_tRNA + 165 val3_tRNA | several | - | - | -
tl_elo_b4006_1_rib1 | 528 EF-G.GTP + 33 EF-Tu.GTP.ala1-tRNA + 37 EF-Tu.GTP.ala2-tRNA + 30 EF-Tu.GTP.arg1-tRNA + 19 EF-Tu.GTP.asn1-tRNA + 34 EF-Tu.GTP.asp1-tRNA + 7 EF-Tu.GTP.cysT-tRNA + 18 EF-Tu.GTP.gln1-tRNA + 2 EF-Tu.GTP.gln2-tRNA + 36 EF-Tu.GTP.glu1-tRNA + 38 EF-Tu.GTP.gly1-tRNA + 2 EF-Tu.GTP.glyT-tRNA + 2 EF-Tu.GTP.glyU-tRNA + 11 EF-Tu.GTP.hisR-tRNA + 34 EF-Tu.GTP.ile1-tRNA + EF-Tu.GTP.ile2-tRNA + 24 EF-Tu.GTP.leu1-tRNA + 8 EF-Tu.GTP.leuU-tRNA + EF-Tu.GTP.leuZ-tRNA + 28 EF-Tu.GTP.lys1-tRNA + 15 EF-Tu.GTP.met1-tRNA + 21 EF-Tu.GTP.phe1-tRNA + 10 EF-Tu.GTP.pro1-tRNA + 3 EF-Tu.GTP.pro2-tRNA + 4 EF-Tu.GTP.proM-tRNA + 10 EF-Tu.GTP.ser1-tRNA + 6 EF-Tu.GTP.ser2-tRNA + 3 EF-Tu.GTP.ser3-tRNA + 10 EF-Tu.GTP.serV-tRNA + 16 EF-Tu.GTP.thr1-tRNA + 3 EF-Tu.GTP.thr2-tRNA + 3 EF-Tu.GTP.thr3-tRNA + EF-Tu.GTP.thrU-tRNA + 2 EF-Tu.GTP.trpT-tRNA + 13 EF-Tu.GTP.tyr1-tRNA + 26 EF-Tu.GTP.val1-tRNA + 6 EF-Tu.GTP.val2-tRNA + 11 EF-Tu.GTP.val3-tRNA + 2640 mg2 + rib_ini_b4006_1 → rib_70_elo1_b4006_1_cplx | several | - | - | -
tl_elo_b4006_1_rib2 | 527 H2O + rib_70_elo1_b4006_1_cplx → 527 EF-G.GDP + 527 EF-Tu.GDP + 33 ala1_tRNA + 37 ala2_tRNA + 30 arg1_tRNA + 19 asn1_tRNA + 34 asp1_tRNA + 7 cysT_tRNA + fmet_tRNA + 18 gln1_tRNA + 2 gln2_tRNA + 36 glu1_tRNA + 38 gly1_tRNA + 2 glyT_tRNA + 2 glyU_tRNA + 1054 H+ + 10 hisR_tRNA + 34 ile1_tRNA + ile2_tRNA + 24 leu1_tRNA + 8 leuU_tRNA + leuZ_tRNA + 28 lys1_tRNA + 15 met1_tRNA + 2640 mg2 + 21 phe1_tRNA + 1054 Phosphate + 10 pro1_tRNA + 3 pro2_tRNA + 4 proM_tRNA + rib_70_elo2_b4006_1_cplx + 10 ser1_tRNA + 6 ser2_tRNA + 3 ser3_tRNA + 10 serV_tRNA + 16 thr1_tRNA + 3 thr2_tRNA + 3 thr3_tRNA + thrU_tRNA + 2 trpT_tRNA + 13 tyr1_tRNA + 26 val1_tRNA + 6 val2_tRNA + 11 val3_tRNA | several | - | - | -
tl_elo_b4006_31_rib1 | 16368 EF-G.GTP + 1023 EF-Tu.GTP.ala1-tRNA + 1147 EF-Tu.GTP.ala2-tRNA + 930 EF-Tu.GTP.arg1-tRNA + 589 EF-Tu.GTP.asn1-tRNA + 1054 EF-Tu.GTP.asp1-tRNA + 217 EF-Tu.GTP.cysT-tRNA + 558 EF-Tu.GTP.gln1-tRNA + 62 EF-Tu.GTP.gln2-tRNA + 1116 EF-Tu.GTP.glu1-tRNA + 1178 EF-Tu.GTP.gly1-tRNA + 62 EF-Tu.GTP.glyT-tRNA + 62 EF-Tu.GTP.glyU-tRNA + 341 EF-Tu.GTP.hisR-tRNA + 1054 EF-Tu.GTP.ile1-tRNA + 31 EF-Tu.GTP.ile2-tRNA + 744 EF-Tu.GTP.leu1-tRNA + 248 EF-Tu.GTP.leuU-tRNA + 31 EF-Tu.GTP.leuZ-tRNA + 868 EF-Tu.GTP.lys1-tRNA + 465 EF-Tu.GTP.met1-tRNA + 651 EF-Tu.GTP.phe1-tRNA + 310 EF-Tu.GTP.pro1-tRNA + 93 EF-Tu.GTP.pro2-tRNA + 124 EF-Tu.GTP.proM-tRNA + 310 EF-Tu.GTP.ser1-tRNA + 186 EF-Tu.GTP.ser2-tRNA + 93 EF-Tu.GTP.ser3-tRNA + 310 EF-Tu.GTP.serV-tRNA + 496 EF-Tu.GTP.thr1-tRNA + 93 EF-Tu.GTP.thr2-tRNA + 93 EF-Tu.GTP.thr3-tRNA + 31 EF-Tu.GTP.thrU-tRNA + 62 EF-Tu.GTP.trpT-tRNA + 403 EF-Tu.GTP.tyr1-tRNA + 806 EF-Tu.GTP.val1-tRNA + 186 EF-Tu.GTP.val2-tRNA + 341 EF-Tu.GTP.val3-tRNA + 81840 mg2 + rib_ini_b4006_31 → rib_70_elo1_b4006_31_cplx | several | - | - | -
tl_elo_b4006_31_rib2 | 16337 H2O + rib_70_elo1_b4006_31_cplx → 16337 EF-G.GDP + 16337 EF-Tu.GDP + 1023 ala1_tRNA + 1147 ala2_tRNA + 930 arg1_tRNA + 589 asn1_tRNA + 1054 asp1_tRNA + 217 cysT_tRNA + 31 fmet_tRNA + 558 gln1_tRNA + 62 gln2_tRNA + 1116 glu1_tRNA + 1178 gly1_tRNA + 62 glyT_tRNA + 62 glyU_tRNA + 32674 H+ + 310 hisR_tRNA + 1054 ile1_tRNA + 31 ile2_tRNA + 744 leu1_tRNA + 248 leuU_tRNA + 31 leuZ_tRNA + 868 lys1_tRNA + 465 met1_tRNA + 81840 mg2 + 651 phe1_tRNA + 32674 Phosphate + 310 pro1_tRNA + 93 pro2_tRNA + 124 proM_tRNA + rib_70_elo2_b4006_31_cplx + 310 ser1_tRNA + 186 ser2_tRNA + 93 ser3_tRNA + 310 serV_tRNA + 496 thr1_tRNA + 93 thr2_tRNA + 93 thr3_tRNA + 31 thrU_tRNA + 62 trpT_tRNA + 403 tyr1_tRNA + 806 val1_tRNA + 186 val2_tRNA + 341 val3_tRNA | several | - | - | -
tl_elo_b4013_18_rib1 | 5544 EF-G.GTP + 288 EF-Tu.GTP.ala1-tRNA + 90 EF-Tu.GTP.ala2-tRNA + 288 EF-Tu.GTP.arg1-tRNA + 18 EF-Tu.GTP.argX-tRNA + 342 EF-Tu.GTP.asn1-tRNA + 396 EF-Tu.GTP.asp1-tRNA + 36 EF-Tu.GTP.cysT-tRNA + 198 EF-Tu.GTP.gln1-tRNA + 54 EF-Tu.GTP.gln2-tRNA + 360 EF-Tu.GTP.glu1-tRNA + 162 EF-Tu.GTP.gly1-tRNA + 18 EF-Tu.GTP.glyT-tRNA + 18 EF-Tu.GTP.glyU-tRNA + 198 EF-Tu.GTP.hisR-tRNA + 288 EF-Tu.GTP.ile1-tRNA + 324 EF-Tu.GTP.leu1-tRNA + 90 EF-Tu.GTP.leu2-tRNA + 162 EF-Tu.GTP.leuU-tRNA + 54 EF-Tu.GTP.leuW-tRNA + 18 EF-Tu.GTP.leuZ-tRNA + 162 EF-Tu.GTP.lys1-tRNA + 54 EF-Tu.GTP.met1-tRNA + 306 EF-Tu.GTP.phe1-tRNA + 216 EF-Tu.GTP.pro1-tRNA + 54 EF-Tu.GTP.pro2-tRNA + 54 EF-Tu.GTP.proL-tRNA + 54 EF-Tu.GTP.proM-tRNA + 18 EF-Tu.GTP.ser1-tRNA + 54 EF-Tu.GTP.ser2-tRNA + 72 EF-Tu.GTP.ser3-tRNA + 54 EF-Tu.GTP.serT-tRNA + 54 EF-Tu.GTP.serV-tRNA + 72 EF-Tu.GTP.thr1-tRNA + 72 EF-Tu.GTP.thr2-tRNA + 144 EF-Tu.GTP.thr3-tRNA + 36 EF-Tu.GTP.thrU-tRNA + 90 EF-Tu.GTP.trpT-tRNA + 252 EF-Tu.GTP.tyr1-tRNA + 162 EF-Tu.GTP.val1-tRNA + 126 EF-Tu.GTP.val2-tRNA + 36 EF-Tu.GTP.val3-tRNA + 27720 mg2 + rib_ini_b4013_18 → rib_70_elo1_b4013_18_cplx | several | - | - | -
tl_elo_b4013_18_rib2 | 5526 H2O + rib_70_elo1_b4013_18_cplx → 5526 EF-G.GDP + 5526 EF-Tu.GDP + 288 ala1_tRNA + 90 ala2_tRNA + 288 arg1_tRNA + 18 argX_tRNA + 342 asn1_tRNA + 378 asp1_tRNA + 36 cysT_tRNA + 18 fmet_tRNA + 198 gln1_tRNA + 54 gln2_tRNA + 360 glu1_tRNA + 162 gly1_tRNA + 18 glyT_tRNA + 18 glyU_tRNA + 11052 H+ + 198 hisR_tRNA + 288 ile1_tRNA + 324 leu1_tRNA + 90 leu2_tRNA + 162 leuU_tRNA + 54 leuW_tRNA + 18 leuZ_tRNA + 162 lys1_tRNA + 54 met1_tRNA + 27720 mg2 + 306 phe1_tRNA + 11052 Phosphate + 216 pro1_tRNA + 54 pro2_tRNA + 54 proL_tRNA + 54 proM_tRNA + rib_70_elo2_b4013_18_cplx + 18 ser1_tRNA + 54 ser2_tRNA + 72 ser3_tRNA + 54 serT_tRNA + 54 serV_tRNA + 72 thr1_tRNA + 72 thr2_tRNA + 144 thr3_tRNA + 36 thrU_tRNA + 90 trpT_tRNA + 252 tyr1_tRNA + 162 val1_tRNA + 126 val2_tRNA + 36 val3_tRNA | several | - | - | -
tl_elo_b4013_1_rib1 | 308 EF-G.GTP + 16 EF-Tu.GTP.ala1-tRNA + 5 EF-Tu.GTP.ala2-tRNA + 16 EF-Tu.GTP.arg1-tRNA + EF-Tu.GTP.argX-tRNA + 19 EF-Tu.GTP.asn1-tRNA + 22 EF-Tu.GTP.asp1-tRNA + 2 EF-Tu.GTP.cysT-tRNA + 11 EF-Tu.GTP.gln1-tRNA + 3 EF-Tu.GTP.gln2-tRNA + 20 EF-Tu.GTP.glu1-tRNA + 9 EF-Tu.GTP.gly1-tRNA + EF-Tu.GTP.glyT-tRNA + EF-Tu.GTP.glyU-tRNA + 11 EF-Tu.GTP.hisR-tRNA + 16 EF-Tu.GTP.ile1-tRNA + 18 EF-Tu.GTP.leu1-tRNA + 5 EF-Tu.GTP.leu2-tRNA + 9 EF-Tu.GTP.leuU-tRNA + 3 EF-Tu.GTP.leuW-tRNA + EF-Tu.GTP.leuZ-tRNA + 9 EF-Tu.GTP.lys1-tRNA + 3 EF-Tu.GTP.met1-tRNA + 17 EF-Tu.GTP.phe1-tRNA + 12 EF-Tu.GTP.pro1-tRNA + 3 EF-Tu.GTP.pro2-tRNA + 3 EF-Tu.GTP.proL-tRNA + 3 EF-Tu.GTP.proM-tRNA + EF-Tu.GTP.ser1-tRNA + 3 EF-Tu.GTP.ser2-tRNA + 4 EF-Tu.GTP.ser3-tRNA + 3 EF-Tu.GTP.serT-tRNA + 3 EF-Tu.GTP.serV-tRNA + 4 EF-Tu.GTP.thr1-tRNA + 4 EF-Tu.GTP.thr2-tRNA + 8 EF-Tu.GTP.thr3-tRNA + 2 EF-Tu.GTP.thrU-tRNA + 5 EF-Tu.GTP.trpT-tRNA + 14 EF-Tu.GTP.tyr1-tRNA + 9 EF-Tu.GTP.val1-tRNA + 7 EF-Tu.GTP.val2-tRNA + 2 EF-Tu.GTP.val3-tRNA + 1540 mg2 + rib_ini_b4013_1 → rib_70_elo1_b4013_1_cplx | several | - | - | -
tl_elo_b4013_1_rib2 | 307 H2O + rib_70_elo1_b4013_1_cplx → 307 EF-G.GDP + 307 EF-Tu.GDP + 16 ala1_tRNA + 5 ala2_tRNA + 16 arg1_tRNA + argX_tRNA + 19 asn1_tRNA + 21 asp1_tRNA + 2 cysT_tRNA + fmet_tRNA + 11 gln1_tRNA + 3 gln2_tRNA + 20 glu1_tRNA + 9 gly1_tRNA + glyT_tRNA + glyU_tRNA + 614 H+ + 11 hisR_tRNA + 16 ile1_tRNA + 18 leu1_tRNA + 5 leu2_tRNA + 9 leuU_tRNA + 3 leuW_tRNA + leuZ_tRNA + 9 lys1_tRNA + 3 met1_tRNA + 1540 mg2 + 17 phe1_tRNA + 614 Phosphate + 12 pro1_tRNA + 3 pro2_tRNA + 3 proL_tRNA + 3 proM_tRNA + rib_70_elo2_b4013_1_cplx + ser1_tRNA + 3 ser2_tRNA + 4 ser3_tRNA + 3 serT_tRNA + 3 serV_tRNA + 4 thr1_tRNA + 4 thr2_tRNA + 8 thr3_tRNA + 2 thrU_tRNA + 5 trpT_tRNA + 14 tyr1_tRNA + 9 val1_tRNA + 7 val2_tRNA + 2 val3_tRNA | several | - | - | -
tl_elo_b4013_9_rib1 | 2772 EF-G.GTP + 144 EF-Tu.GTP.ala1-tRNA + 45 EF-Tu.GTP.ala2-tRNA + 144 EF-Tu.GTP.arg1-tRNA + 9 EF-Tu.GTP.argX-tRNA + 171 EF-Tu.GTP.asn1-tRNA + 198 EF-Tu.GTP.asp1-tRNA + 18 EF-Tu.GTP.cysT-tRNA + 99 EF-Tu.GTP.gln1-tRNA + 27 EF-Tu.GTP.gln2-tRNA + 180 EF-Tu.GTP.glu1-tRNA + 81 EF-Tu.GTP.gly1-tRNA + 9 EF-Tu.GTP.glyT-tRNA + 9 EF-Tu.GTP.glyU-tRNA + 99 EF-Tu.GTP.hisR-tRNA + 144 EF-Tu.GTP.ile1-tRNA + 162 EF-Tu.GTP.leu1-tRNA + 45 EF-Tu.GTP.leu2-tRNA + 81 EF-Tu.GTP.leuU-tRNA + 27 EF-Tu.GTP.leuW-tRNA + 9 EF-Tu.GTP.leuZ-tRNA + 81 EF-Tu.GTP.lys1-tRNA + 27 EF-Tu.GTP.met1-tRNA + 153 EF-Tu.GTP.phe1-tRNA + 108 EF-Tu.GTP.pro1-tRNA + 27 EF-Tu.GTP.pro2-tRNA + 27 EF-Tu.GTP.proL-tRNA + 27 EF-Tu.GTP.proM-tRNA + 9 EF-Tu.GTP.ser1-tRNA + 27 EF-Tu.GTP.ser2-tRNA + 36 EF-Tu.GTP.ser3-tRNA + 27 EF-Tu.GTP.serT-tRNA + 27 EF-Tu.GTP.serV-tRNA + 36 EF-Tu.GTP.thr1-tRNA + 36 EF-Tu.GTP.thr2-tRNA + 72 EF-Tu.GTP.thr3-tRNA + 18 EF-Tu.GTP.thrU-tRNA + 45 EF-Tu.GTP.trpT-tRNA + 126 EF-Tu.GTP.tyr1-tRNA + 81 EF-Tu.GTP.val1-tRNA + 63 EF-Tu.GTP.val2-tRNA + 18 EF-Tu.GTP.val3-tRNA + 13860 mg2 + rib_ini_b4013_9 → rib_70_elo1_b4013_9_cplx | several | - | - | -
tl_elo_b4013_9_rib2 | 2763 H2O + rib_70_elo1_b4013_9_cplx → 2763 EF-G.GDP + 2763 EF-Tu.GDP + 144 ala1_tRNA + 45 ala2_tRNA + 144 arg1_tRNA + 9 argX_tRNA + 171 asn1_tRNA + 189 asp1_tRNA + 18 cysT_tRNA + 9 fmet_tRNA + 99 gln1_tRNA + 27 gln2_tRNA + 180 glu1_tRNA + 81 gly1_tRNA + 9 glyT_tRNA + 9 glyU_tRNA + 5526 H+ + 99 hisR_tRNA + 144 ile1_tRNA + 162 leu1_tRNA + 45 leu2_tRNA + 81 leuU_tRNA + 27 leuW_tRNA + 9 leuZ_tRNA + 81 lys1_tRNA + 27 met1_tRNA + 13860 mg2 + 153 phe1_tRNA + 5526 Phosphate + 108 pro1_tRNA + 27 pro2_tRNA + 27 proL_tRNA + 27 proM_tRNA + rib_70_elo2_b4013_9_cplx + 9 ser1_tRNA + 27 ser2_tRNA + 36 ser3_tRNA + 27 serT_tRNA + 27 serV_tRNA + 36 thr1_tRNA + 36 thr2_tRNA + 72 thr3_tRNA + 18 thrU_tRNA + 45 trpT_tRNA + 126 tyr1_tRNA + 81 val1_tRNA + 63 val2_tRNA + 18 val3_tRNA | several | - | - | -
tl_elo_b4014_15_rib1 | 7980 EF-G.GTP + 615 EF-Tu.GTP.ala1-tRNA + 165 EF-Tu.GTP.ala2-tRNA + 420 EF-Tu.GTP.arg1-tRNA + 15 EF-Tu.GTP.argU-tRNA + 15 EF-Tu.GTP.argW-tRNA + 15 EF-Tu.GTP.argX-tRNA + 375 EF-Tu.GTP.asn1-tRNA + 510 EF-Tu.GTP.asp1-tRNA + 75 EF-Tu.GTP.cysT-tRNA + 285 EF-Tu.GTP.gln1-tRNA + 90 EF-Tu.GTP.gln2-tRNA + 570 EF-Tu.GTP.glu1-tRNA + 420 EF-Tu.GTP.gly1-tRNA + 15 EF-Tu.GTP.glyT-tRNA + 45 EF-Tu.GTP.glyU-tRNA + 180 EF-Tu.GTP.hisR-tRNA + 525 EF-Tu.GTP.ile1-tRNA + 15 EF-Tu.GTP.ile2-tRNA + 405 EF-Tu.GTP.leu1-tRNA + 150 EF-Tu.GTP.leu2-tRNA + 150 EF-Tu.GTP.leuU-tRNA + 45 EF-Tu.GTP.leuZ-tRNA + 390 EF-Tu.GTP.lys1-tRNA + 195 EF-Tu.GTP.met1-tRNA + 345 EF-Tu.GTP.phe1-tRNA + 135 EF-Tu.GTP.pro1-tRNA + 45 EF-Tu.GTP.pro2-tRNA + 75 EF-Tu.GTP.proL-tRNA + 105 EF-Tu.GTP.proM-tRNA + 90 EF-Tu.GTP.ser1-tRNA + 15 EF-Tu.GTP.ser2-tRNA + 45 EF-Tu.GTP.ser3-tRNA + 30 EF-Tu.GTP.serT-tRNA + 135 EF-Tu.GTP.serV-tRNA + 180 EF-Tu.GTP.thr1-tRNA + 90 EF-Tu.GTP.thr2-tRNA + 150 EF-Tu.GTP.thr3-tRNA + 75 EF-Tu.GTP.thrU-tRNA + 165 EF-Tu.GTP.trpT-tRNA + 225 EF-Tu.GTP.tyr1-tRNA + 270 EF-Tu.GTP.val1-tRNA + 75 EF-Tu.GTP.val2-tRNA + 45 EF-Tu.GTP.val3-tRNA + 39900 mg2 + rib_ini_b4014_15 → rib_70_elo1_b4014_15_cplx | several | - | - | -
tl_elo_b4014_15_rib2 | 7965 H2O + rib_70_elo1_b4014_15_cplx → 7965 EF-G.GDP + 7965 EF-Tu.GDP + 600 ala1_tRNA + 165 ala2_tRNA + 420 arg1_tRNA + 15 argU_tRNA + 15 argW_tRNA + 15 argX_tRNA + 375 asn1_tRNA + 510 asp1_tRNA + 75 cysT_tRNA + 15 fmet_tRNA + 285 gln1_tRNA + 90 gln2_tRNA + 570 glu1_tRNA + 420 gly1_tRNA + 15 glyT_tRNA + 45 glyU_tRNA + 15930 H+ + 180 hisR_tRNA + 525 ile1_tRNA + 15 ile2_tRNA + 405 leu1_tRNA + 150 leu2_tRNA + 150 leuU_tRNA + 45 leuZ_tRNA + 390 lys1_tRNA + 195 met1_tRNA + 39900 mg2 + 345 phe1_tRNA + 15930 Phosphate + 135 pro1_tRNA + 45 pro2_tRNA + 75 proL_tRNA + 105 proM_tRNA + rib_70_elo2_b4014_15_cplx + 90 ser1_tRNA + 15 ser2_tRNA + 45 ser3_tRNA + 30 serT_tRNA + 135 serV_tRNA + 180 thr1_tRNA + 90 thr2_tRNA + 150 thr3_tRNA + 75 thrU_tRNA + 165 trpT_tRNA + 225 tyr1_tRNA + 270 val1_tRNA + 75 val2_tRNA + 45 val3_tRNA | several | - | - | -
tl_elo_b4014_1_rib1 | 532 EF-G.GTP + 41 EF-Tu.GTP.ala1-tRNA + 11 EF-Tu.GTP.ala2-tRNA + 28 EF-Tu.GTP.arg1-tRNA + EF-Tu.GTP.argU-tRNA + EF-Tu.GTP.argW-tRNA + EF-Tu.GTP.argX-tRNA + 25 EF-Tu.GTP.asn1-tRNA + 34 EF-Tu.GTP.asp1-tRNA + 5 EF-Tu.GTP.cysT-tRNA + 19 EF-Tu.GTP.gln1-tRNA + 6 EF-Tu.GTP.gln2-tRNA + 38 EF-Tu.GTP.glu1-tRNA + 28 EF-Tu.GTP.gly1-tRNA + EF-Tu.GTP.glyT-tRNA + 3 EF-Tu.GTP.glyU-tRNA + 12 EF-Tu.GTP.hisR-tRNA + 35 EF-Tu.GTP.ile1-tRNA + EF-Tu.GTP.ile2-tRNA + 27 EF-Tu.GTP.leu1-tRNA + 10 EF-Tu.GTP.leu2-tRNA + 10 EF-Tu.GTP.leuU-tRNA + 3 EF-Tu.GTP.leuZ-tRNA + 26 EF-Tu.GTP.lys1-tRNA + 13 EF-Tu.GTP.met1-tRNA + 23 EF-Tu.GTP.phe1-tRNA + 9 EF-Tu.GTP.pro1-tRNA + 3 EF-Tu.GTP.pro2-tRNA + 5 EF-Tu.GTP.proL-tRNA + 7 EF-Tu.GTP.proM-tRNA + 6 EF-Tu.GTP.ser1-tRNA + EF-Tu.GTP.ser2-tRNA + 3 EF-Tu.GTP.ser3-tRNA + 2 EF-Tu.GTP.serT-tRNA + 9 EF-Tu.GTP.serV-tRNA + 12 EF-Tu.GTP.thr1-tRNA + 6 EF-Tu.GTP.thr2-tRNA + 10 EF-Tu.GTP.thr3-tRNA + 5 EF-Tu.GTP.thrU-tRNA + 11 EF-Tu.GTP.trpT-tRNA + 15 EF-Tu.GTP.tyr1-tRNA + 18 EF-Tu.GTP.val1-tRNA + 5 EF-Tu.GTP.val2-tRNA + 3 EF-Tu.GTP.val3-tRNA + 2660 mg2 + rib_ini_b4014_1 → rib_70_elo1_b4014_1_cplx | several | - | - | -
tl_elo_b4014_1_rib2 | 531 H2O + rib_70_elo1_b4014_1_cplx → 531 EF-G.GDP + 531 EF-Tu.GDP + 40 ala1_tRNA + 11 ala2_tRNA + 28 arg1_tRNA + argU_tRNA + argW_tRNA + argX_tRNA + 25 asn1_tRNA + 34 asp1_tRNA + 5 cysT_tRNA + fmet_tRNA + 19 gln1_tRNA + 6 gln2_tRNA + 38 glu1_tRNA + 28 gly1_tRNA + glyT_tRNA + 3 glyU_tRNA + 1062 H+ + 12 hisR_tRNA + 35 ile1_tRNA + ile2_tRNA + 27 leu1_tRNA + 10 leu2_tRNA + 10 leuU_tRNA + 3 leuZ_tRNA + 26 lys1_tRNA + 13 met1_tRNA + 2660 mg2 + 23 phe1_tRNA + 1062 Phosphate + 9 pro1_tRNA + 3 pro2_tRNA + 5 proL_tRNA + 7 proM_tRNA + rib_70_elo2_b4014_1_cplx + 6 ser1_tRNA + ser2_tRNA + 3 ser3_tRNA + 2 serT_tRNA + 9 serV_tRNA + 12 thr1_tRNA + 6 thr2_tRNA + 10 thr3_tRNA + 5 thrU_tRNA + 11 trpT_tRNA + 15 tyr1_tRNA + 18 val1_tRNA + 5 val2_tRNA + 3 val3_tRNA | several | - | - | -
tl_elo_b4014_31_rib1 | 16492 EF-G.GTP + 1271 EF-Tu.GTP.ala1-tRNA + 341 EF-Tu.GTP.ala2-tRNA + 868 EF-Tu.GTP.arg1-tRNA + 31 EF-Tu.GTP.argU-tRNA + 31 EF-Tu.GTP.argW-tRNA + 31 EF-Tu.GTP.argX-tRNA + 775 EF-Tu.GTP.asn1-tRNA + 1054 EF-Tu.GTP.asp1-tRNA + 155 EF-Tu.GTP.cysT-tRNA + 589 EF-Tu.GTP.gln1-tRNA + 186 EF-Tu.GTP.gln2-tRNA + 1178 EF-Tu.GTP.glu1-tRNA + 868 EF-Tu.GTP.gly1-tRNA + 31 EF-Tu.GTP.glyT-tRNA + 93 EF-Tu.GTP.glyU-tRNA + 372 EF-Tu.GTP.hisR-tRNA + 1085 EF-Tu.GTP.ile1-tRNA + 31 EF-Tu.GTP.ile2-tRNA + 837 EF-Tu.GTP.leu1-tRNA + 310 EF-Tu.GTP.leu2-tRNA + 310 EF-Tu.GTP.leuU-tRNA + 93 EF-Tu.GTP.leuZ-tRNA + 806 EF-Tu.GTP.lys1-tRNA + 403 EF-Tu.GTP.met1-tRNA + 713 EF-Tu.GTP.phe1-tRNA + 279 EF-Tu.GTP.pro1-tRNA + 93 EF-Tu.GTP.pro2-tRNA + 155 EF-Tu.GTP.proL-tRNA + 217 EF-Tu.GTP.proM-tRNA + 186 EF-Tu.GTP.ser1-tRNA + 31 EF-Tu.GTP.ser2-tRNA + 93 EF-Tu.GTP.ser3-tRNA + 62 EF-Tu.GTP.serT-tRNA + 279 EF-Tu.GTP.serV-tRNA + 372 EF-Tu.GTP.thr1-tRNA + 186 EF-Tu.GTP.thr2-tRNA + 310 EF-Tu.GTP.thr3-tRNA + 155 EF-Tu.GTP.thrU-tRNA + 341 EF-Tu.GTP.trpT-tRNA + 465 EF-Tu.GTP.tyr1-tRNA + 558 EF-Tu.GTP.val1-tRNA + 155 EF-Tu.GTP.val2-tRNA + 93 EF-Tu.GTP.val3-tRNA + 82460 mg2 + rib_ini_b4014_31 → rib_70_elo1_b4014_31_cplx | several | - | - | -
tl_elo_b4014_31_rib2 | 16461 H2O + rib_70_elo1_b4014_31_cplx → 16461 EF-G.GDP + 16461 EF-Tu.GDP + 1240 ala1_tRNA + 341 ala2_tRNA + 868 arg1_tRNA + 31 argU_tRNA + 31 argW_tRNA + 31 argX_tRNA + 775 asn1_tRNA + 1054 asp1_tRNA + 155 cysT_tRNA + 31 fmet_tRNA + 589 gln1_tRNA + 186 gln2_tRNA + 1178 glu1_tRNA + 868 gly1_tRNA + 31 glyT_tRNA + 93 glyU_tRNA + 32922 H+ + 372 hisR_tRNA + 1085 ile1_tRNA + 31 ile2_tRNA + 837 leu1_tRNA + 310 leu2_tRNA + 310 leuU_tRNA + 93 leuZ_tRNA + 806 lys1_tRNA + 403 met1_tRNA + 82460 mg2 + 713 phe1_tRNA + 32922 Phosphate + 279 pro1_tRNA + 93 pro2_tRNA + 155 proL_tRNA + 217 proM_tRNA + rib_70_elo2_b4014_31_cplx + 186 ser1_tRNA + 31 ser2_tRNA + 93 ser3_tRNA + 62 serT_tRNA + 279 serV_tRNA + 372 thr1_tRNA + 186 thr2_tRNA + 310 thr3_tRNA + 155 thrU_tRNA + 341 trpT_tRNA + 465 tyr1_tRNA + 558 val1_tRNA + 155 val2_tRNA + 93 val3_tRNA | several | - | - | -
tl_elo_b4015_12_rib1 | 5196 EF-G.GTP + 528 EF-Tu.GTP.ala1-tRNA + 144 EF-Tu.GTP.ala2-tRNA + 180 EF-Tu.GTP.arg1-tRNA + 12 EF-Tu.GTP.argX-tRNA + 144 EF-Tu.GTP.asn1-tRNA + 276 EF-Tu.GTP.asp1-tRNA + 60 EF-Tu.GTP.cysT-tRNA + 252 EF-Tu.GTP.gln1-tRNA + 96 EF-Tu.GTP.gln2-tRNA + 324 EF-Tu.GTP.glu1-tRNA + 408 EF-Tu.GTP.gly1-tRNA + 12 EF-Tu.GTP.glyT-tRNA + 96 EF-Tu.GTP.hisR-tRNA + 240 EF-Tu.GTP.ile1-tRNA + 324 EF-Tu.GTP.leu1-tRNA + 36 EF-Tu.GTP.leuU-tRNA + 36 EF-Tu.GTP.leuZ-tRNA + 252 EF-Tu.GTP.lys1-tRNA + 108 EF-Tu.GTP.met1-tRNA + 228 EF-Tu.GTP.phe1-tRNA + 132 EF-Tu.GTP.pro1-tRNA + 12 EF-Tu.GTP.pro2-tRNA + 60 EF-Tu.GTP.proM-tRNA + 48 EF-Tu.GTP.ser1-tRNA + 24 EF-Tu.GTP.ser2-tRNA + 96 EF-Tu.GTP.ser3-tRNA + 36 EF-Tu.GTP.serT-tRNA + 96 EF-Tu.GTP.serV-tRNA + 144 EF-Tu.GTP.thr1-tRNA + 96 EF-Tu.GTP.thr2-tRNA + 60 EF-Tu.GTP.thr3-tRNA + 24 EF-Tu.GTP.thrU-tRNA + 96 EF-Tu.GTP.trpT-tRNA + 204 EF-Tu.GTP.tyr1-tRNA + 156 EF-Tu.GTP.val1-tRNA + 84 EF-Tu.GTP.val2-tRNA + 72 EF-Tu.GTP.val3-tRNA + 25980 mg2 + rib_ini_b4015_12 → rib_70_elo1_b4015_12_cplx | several | - | - | -
tl_elo_b4015_12_rib2 | 5184 H2O + rib_70_elo1_b4015_12_cplx → 5184 EF-G.GDP + 5184 EF-Tu.GDP + 528 ala1_tRNA + 144 ala2_tRNA + 180 arg1_tRNA + 12 argX_tRNA + 144 asn1_tRNA + 276 asp1_tRNA + 60 cysT_tRNA + 12 fmet_tRNA + 252 gln1_tRNA + 96 gln2_tRNA + 324 glu1_tRNA + 408 gly1_tRNA + 12 glyT_tRNA + 10368 H+ + 96 hisR_tRNA + 240 ile1_tRNA + 324 leu1_tRNA + 36 leuU_tRNA + 36 leuZ_tRNA + 252 lys1_tRNA + 108 met1_tRNA + 25980 mg2 + 216 phe1_tRNA + 10368 Phosphate + 132 pro1_tRNA + 12 pro2_tRNA + 60 proM_tRNA + rib_70_elo2_b4015_12_cplx + 48 ser1_tRNA + 24 ser2_tRNA + 96 ser3_tRNA + 36 serT_tRNA + 96 serV_tRNA + 144 thr1_tRNA + 96 thr2_tRNA + 60 thr3_tRNA + 24 thrU_tRNA + 96 trpT_tRNA + 204 tyr1_tRNA + 156 val1_tRNA + 84 val2_tRNA + 72 val3_tRNA | several | - | - | -
tl_elo_b4015_1_rib1 | 433 EF-G.GTP + 44 EF-Tu.GTP.ala1-tRNA + 12 EF-Tu.GTP.ala2-tRNA + 15 EF-Tu.GTP.arg1-tRNA + EF-Tu.GTP.argX-tRNA + 12 EF-Tu.GTP.asn1-tRNA + 23 EF-Tu.GTP.asp1-tRNA + 5 EF-Tu.GTP.cysT-tRNA + 21 EF-Tu.GTP.gln1-tRNA + 8 EF-Tu.GTP.gln2-tRNA + 27 EF-Tu.GTP.glu1-tRNA + 34 EF-Tu.GTP.gly1-tRNA + EF-Tu.GTP.glyT-tRNA + 8 EF-Tu.GTP.hisR-tRNA + 20 EF-Tu.GTP.ile1-tRNA + 27 EF-Tu.GTP.leu1-tRNA + 3 EF-Tu.GTP.leuU-tRNA + 3 EF-Tu.GTP.leuZ-tRNA + 21 EF-Tu.GTP.lys1-tRNA + 9 EF-Tu.GTP.met1-tRNA + 19 EF-Tu.GTP.phe1-tRNA + 11 EF-Tu.GTP.pro1-tRNA + EF-Tu.GTP.pro2-tRNA + 5 EF-Tu.GTP.proM-tRNA + 4 EF-Tu.GTP.ser1-tRNA + 2 EF-Tu.GTP.ser2-tRNA + 8 EF-Tu.GTP.ser3-tRNA + 3 EF-Tu.GTP.serT-tRNA + 8 EF-Tu.GTP.serV-tRNA + 12 EF-Tu.GTP.thr1-tRNA + 8 EF-Tu.GTP.thr2-tRNA + 5 EF-Tu.GTP.thr3-tRNA + 2 EF-Tu.GTP.thrU-tRNA + 8 EF-Tu.GTP.trpT-tRNA + 17 EF-Tu.GTP.tyr1-tRNA + 13 EF-Tu.GTP.val1-tRNA + 7 EF-Tu.GTP.val2-tRNA + 6 EF-Tu.GTP.val3-tRNA + 2165 mg2 + rib_ini_b4015_1 → rib_70_elo1_b4015_1_cplx | several | - | - | -
tl_elo_b4015_1_rib2 | 432 H2O + rib_70_elo1_b4015_1_cplx → 432 EF-G.GDP + 432 EF-Tu.GDP + 44 ala1_tRNA + 12 ala2_tRNA + 15 arg1_tRNA + argX_tRNA + 12 asn1_tRNA + 23 asp1_tRNA + 5 cysT_tRNA + fmet_tRNA + 21 gln1_tRNA + 8 gln2_tRNA + 27 glu1_tRNA + 34 gly1_tRNA + glyT_tRNA + 864 H+ + 8 hisR_tRNA + 20 ile1_tRNA + 27 leu1_tRNA + 3 leuU_tRNA + 3 leuZ_tRNA + 21 lys1_tRNA + 9 met1_tRNA + 2165 mg2 + 18 phe1_tRNA + 864 Phosphate + 11 pro1_tRNA + pro2_tRNA + 5 proM_tRNA + rib_70_elo2_b4015_1_cplx + 4 ser1_tRNA + 2 ser2_tRNA + 8 ser3_tRNA + 3 serT_tRNA + 8 serV_tRNA + 12 thr1_tRNA + 8 thr2_tRNA + 5 thr3_tRNA + 2 thrU_tRNA + 8 trpT_tRNA + 17 tyr1_tRNA + 13 val1_tRNA + 7 val2_tRNA + 6 val3_tRNA | several | - | - | -
tl_elo_b4015_25_rib1 | 10825 EF-G.GTP + 1100 EF-Tu.GTP.ala1-tRNA + 300 EF-Tu.GTP.ala2-tRNA + 375 EF-Tu.GTP.arg1-tRNA + 25 EF-Tu.GTP.argX-tRNA + 300 EF-Tu.GTP.asn1-tRNA + 575 EF-Tu.GTP.asp1-tRNA + 125 EF-Tu.GTP.cysT-tRNA + 525 EF-Tu.GTP.gln1-tRNA + 200 EF-Tu.GTP.gln2-tRNA + 675 EF-Tu.GTP.glu1-tRNA + 850 EF-Tu.GTP.gly1-tRNA + 25 EF-Tu.GTP.glyT-tRNA + 200 EF-Tu.GTP.hisR-tRNA + 500 EF-Tu.GTP.ile1-tRNA + 675 EF-Tu.GTP.leu1-tRNA + 75 EF-Tu.GTP.leuU-tRNA + 75 EF-Tu.GTP.leuZ-tRNA + 525 EF-Tu.GTP.lys1-tRNA + 225 EF-Tu.GTP.met1-tRNA + 475 EF-Tu.GTP.phe1-tRNA + 275 EF-Tu.GTP.pro1-tRNA + 25 EF-Tu.GTP.pro2-tRNA + 125 EF-Tu.GTP.proM-tRNA + 100 EF-Tu.GTP.ser1-tRNA + 50 EF-Tu.GTP.ser2-tRNA + 200 EF-Tu.GTP.ser3-tRNA + 75 EF-Tu.GTP.serT-tRNA + 200 EF-Tu.GTP.serV-tRNA + 300 EF-Tu.GTP.thr1-tRNA + 200 EF-Tu.GTP.thr2-tRNA + 125 EF-Tu.GTP.thr3-tRNA + 50 EF-Tu.GTP.thrU-tRNA + 200 EF-Tu.GTP.trpT-tRNA + 425 EF-Tu.GTP.tyr1-tRNA + 325 EF-Tu.GTP.val1-tRNA + 175 EF-Tu.GTP.val2-tRNA + 150 EF-Tu.GTP.val3-tRNA + 54125 mg2 + rib_ini_b4015_25 → rib_70_elo1_b4015_25_cplx | several | - | - | -
tl_elo_b4015_25_rib2 | 10800 H2O + rib_70_elo1_b4015_25_cplx → 10800 EF-G.GDP + 10800 EF-Tu.GDP + 1100 ala1_tRNA + 300 ala2_tRNA + 375 arg1_tRNA + 25 argX_tRNA + 300 asn1_tRNA + 575 asp1_tRNA + 125 cysT_tRNA + 25 fmet_tRNA + 525 gln1_tRNA + 200 gln2_tRNA + 675 glu1_tRNA + 850 gly1_tRNA + 25 glyT_tRNA + 21600 H+ + 200 hisR_tRNA + 500 ile1_tRNA + 675 leu1_tRNA + 75 leuU_tRNA + 75 leuZ_tRNA + 525 lys1_tRNA + 225 met1_tRNA + 54125 mg2 + 450 phe1_tRNA + 21600 Phosphate + 275 pro1_tRNA + 25 pro2_tRNA + 125 proM_tRNA + rib_70_elo2_b4015_25_cplx + 100 ser1_tRNA + 50 ser2_tRNA + 200 ser3_tRNA + 75 serT_tRNA + 200 serV_tRNA + 300 thr1_tRNA + 200 thr2_tRNA + 125 thr3_tRNA + 50 thrU_tRNA + 200 trpT_tRNA + 425 tyr1_tRNA + 325 val1_tRNA + 175 val2_tRNA + 150 val3_tRNA | several | - | - | -
tl_elo_b4016_17_rib1 | 9809 EF-G.GTP + 527 EF-Tu.GTP.ala1-tRNA + 204 EF-Tu.GTP.ala2-tRNA + 646 EF-Tu.GTP.arg1-tRNA + 17 EF-Tu.GTP.argU-tRNA + 34 EF-Tu.GTP.argW-tRNA + 170 EF-Tu.GTP.argX-tRNA + 255 EF-Tu.GTP.asn1-tRNA + 510 EF-Tu.GTP.asp1-tRNA + 136 EF-Tu.GTP.cysT-tRNA + 323 EF-Tu.GTP.gln1-tRNA + 153 EF-Tu.GTP.gln2-tRNA + 816 EF-Tu.GTP.glu1-tRNA + 408 EF-Tu.GTP.gly1-tRNA + 17 EF-Tu.GTP.glyT-tRNA + 68 EF-Tu.GTP.glyU-tRNA + 357 EF-Tu.GTP.hisR-tRNA + 544 EF-Tu.GTP.ile1-tRNA + 17 EF-Tu.GTP.ile2-tRNA + 442 EF-Tu.GTP.leu1-tRNA + 136 EF-Tu.GTP.leu2-tRNA + 221 EF-Tu.GTP.leuU-tRNA + 119 EF-Tu.GTP.leuW-tRNA + 119 EF-Tu.GTP.leuZ-tRNA + 272 EF-Tu.GTP.lys1-tRNA + 238 EF-Tu.GTP.met1-tRNA + 612 EF-Tu.GTP.phe1-tRNA + 357 EF-Tu.GTP.pro1-tRNA + 34 EF-Tu.GTP.pro2-tRNA + 68 EF-Tu.GTP.proL-tRNA + 51 EF-Tu.GTP.proM-tRNA + 68 EF-Tu.GTP.ser1-tRNA + 68 EF-Tu.GTP.ser2-tRNA + 34 EF-Tu.GTP.ser3-tRNA + 187 EF-Tu.GTP.serV-tRNA + 204 EF-Tu.GTP.thr1-tRNA + 34 EF-Tu.GTP.thr2-tRNA + 136 EF-Tu.GTP.thr3-tRNA + 51 EF-Tu.GTP.thrU-tRNA + 153 EF-Tu.GTP.trpT-tRNA + 425 EF-Tu.GTP.tyr1-tRNA + 306 EF-Tu.GTP.val1-tRNA + 102 EF-Tu.GTP.val2-tRNA + 170 EF-Tu.GTP.val3-tRNA + 49045 mg2 + rib_ini_b4016_17 → rib_70_elo1_b4016_17_cplx | several | - | - | -
tl_elo_b4016_17_rib2 | 9792 H2O + rib_70_elo1_b4016_17_cplx → 9792 EF-G.GDP + 9792 EF-Tu.GDP + 527 ala1_tRNA + 204 ala2_tRNA + 646 arg1_tRNA + 17 argU_tRNA + 34 argW_tRNA + 170 argX_tRNA + 255 asn1_tRNA + 510 asp1_tRNA + 136 cysT_tRNA + 17 fmet_tRNA + 323 gln1_tRNA + 153 gln2_tRNA + 816 glu1_tRNA + 408 gly1_tRNA + 17 glyT_tRNA + 68 glyU_tRNA + 19584 H+ + 357 hisR_tRNA + 544 ile1_tRNA + 17 ile2_tRNA + 442 leu1_tRNA + 136 leu2_tRNA + 221 leuU_tRNA + 119 leuW_tRNA + 119 leuZ_tRNA + 272 lys1_tRNA + 238 met1_tRNA + 49045 mg2 + 595 phe1_tRNA + 19584 Phosphate + 357 pro1_tRNA + 34 pro2_tRNA + 68 proL_tRNA + 51 proM_tRNA + rib_70_elo2_b4016_17_cplx + 68 ser1_tRNA + 68 ser2_tRNA + 34 ser3_tRNA + 187 serV_tRNA + 204 thr1_tRNA + 34 thr2_tRNA + 136 thr3_tRNA + 51 thrU_tRNA + 153 trpT_tRNA + 425 tyr1_tRNA + 306 val1_tRNA + 102 val2_tRNA + 170 val3_tRNA | several | - | - | -
tl_elo_b4016_1_rib1 | 577 EF-G.GTP + 31 EF-Tu.GTP.ala1-tRNA + 12 EF-Tu.GTP.ala2-tRNA + 38 EF-Tu.GTP.arg1-tRNA + EF-Tu.GTP.argU-tRNA + 2 EF-Tu.GTP.argW-tRNA + 10 EF-Tu.GTP.argX-tRNA + 15 EF-Tu.GTP.asn1-tRNA + 30 EF-Tu.GTP.asp1-tRNA + 8 EF-Tu.GTP.cysT-tRNA + 19 EF-Tu.GTP.gln1-tRNA + 9 EF-Tu.GTP.gln2-tRNA + 48 EF-Tu.GTP.glu1-tRNA + 24 EF-Tu.GTP.gly1-tRNA + EF-Tu.GTP.glyT-tRNA + 4 EF-Tu.GTP.glyU-tRNA + 21 EF-Tu.GTP.hisR-tRNA + 32 EF-Tu.GTP.ile1-tRNA + EF-Tu.GTP.ile2-tRNA + 26 EF-Tu.GTP.leu1-tRNA + 8 EF-Tu.GTP.leu2-tRNA + 13 EF-Tu.GTP.leuU-tRNA + 7 EF-Tu.GTP.leuW-tRNA + 7 EF-Tu.GTP.leuZ-tRNA + 16 EF-Tu.GTP.lys1-tRNA + 14 EF-Tu.GTP.met1-tRNA + 36 EF-Tu.GTP.phe1-tRNA + 21 EF-Tu.GTP.pro1-tRNA + 2 EF-Tu.GTP.pro2-tRNA + 4 EF-Tu.GTP.proL-tRNA + 3 EF-Tu.GTP.proM-tRNA + 4 EF-Tu.GTP.ser1-tRNA + 4 EF-Tu.GTP.ser2-tRNA + 2 EF-Tu.GTP.ser3-tRNA + 11 EF-Tu.GTP.serV-tRNA + 12 EF-Tu.GTP.thr1-tRNA + 2 EF-Tu.GTP.thr2-tRNA + 8 EF-Tu.GTP.thr3-tRNA + 3 EF-Tu.GTP.thrU-tRNA + 9 EF-Tu.GTP.trpT-tRNA + 25 EF-Tu.GTP.tyr1-tRNA + 18 EF-Tu.GTP.val1-tRNA + 6 EF-Tu.GTP.val2-tRNA + 10 EF-Tu.GTP.val3-tRNA + 2885 mg2 + rib_ini_b4016_1 → rib_70_elo1_b4016_1_cplx | several | - | - | -
tl_elo_b4016_1_rib2 | 576 H2O + rib_70_elo1_b4016_1_cplx → 576 EF-G.GDP + 576 EF-Tu.GDP + 31 ala1_tRNA + 12 ala2_tRNA + 38 arg1_tRNA + argU_tRNA + 2 argW_tRNA + 10 argX_tRNA + 15 asn1_tRNA + 30 asp1_tRNA + 8 cysT_tRNA + fmet_tRNA + 19 gln1_tRNA + 9 gln2_tRNA + 48 glu1_tRNA + 24 gly1_tRNA + glyT_tRNA + 4 glyU_tRNA + 1152 H+ + 21 hisR_tRNA + 32 ile1_tRNA + ile2_tRNA + 26 leu1_tRNA + 8 leu2_tRNA + 13 leuU_tRNA + 7 leuW_tRNA + 7 leuZ_tRNA + 16 lys1_tRNA + 14 met1_tRNA + 2885 mg2 + 35 phe1_tRNA + 1152 Phosphate + 21 pro1_tRNA + 2 pro2_tRNA + 4 proL_tRNA + 3 proM_tRNA + rib_70_elo2_b4016_1_cplx + 4 ser1_tRNA + 4 ser2_tRNA + 2 ser3_tRNA + 11 serV_tRNA + 12 thr1_tRNA + 2 thr2_tRNA + 8 thr3_tRNA + 3 thrU_tRNA + 9 trpT_tRNA + 25 tyr1_tRNA + 18 val1_tRNA + 6 val2_tRNA + 10 val3_tRNA | several | - | - | -
tl_elo_b4016_34_rib1 | 19618 EF-G.GTP + 1054 EF-Tu.GTP.ala1-tRNA + 408 EF-Tu.GTP.ala2-tRNA + 1292 EF-Tu.GTP.arg1-tRNA + 34 EF-Tu.GTP.argU-tRNA + 68 EF-Tu.GTP.argW-tRNA + 340 EF-Tu.GTP.argX-tRNA + 510 EF-Tu.GTP.asn1-tRNA + 1020 EF-Tu.GTP.asp1-tRNA + 272 EF-Tu.GTP.cysT-tRNA + 646 EF-Tu.GTP.gln1-tRNA + 306 EF-Tu.GTP.gln2-tRNA + 1632 EF-Tu.GTP.glu1-tRNA + 816 EF-Tu.GTP.gly1-tRNA + 34 EF-Tu.GTP.glyT-tRNA + 136 EF-Tu.GTP.glyU-tRNA + 714 EF-Tu.GTP.hisR-tRNA + 1088 EF-Tu.GTP.ile1-tRNA + 34 EF-Tu.GTP.ile2-tRNA + 884 EF-Tu.GTP.leu1-tRNA + 272 EF-Tu.GTP.leu2-tRNA + 442 EF-Tu.GTP.leuU-tRNA + 238 EF-Tu.GTP.leuW-tRNA + 238 EF-Tu.GTP.leuZ-tRNA + 544 EF-Tu.GTP.lys1-tRNA + 476 EF-Tu.GTP.met1-tRNA + 1224 EF-Tu.GTP.phe1-tRNA + 714 EF-Tu.GTP.pro1-tRNA + 68 EF-Tu.GTP.pro2-tRNA + 136 EF-Tu.GTP.proL-tRNA + 102 EF-Tu.GTP.proM-tRNA + 136 EF-Tu.GTP.ser1-tRNA + 136 EF-Tu.GTP.ser2-tRNA + 68 EF-Tu.GTP.ser3-tRNA + 374 EF-Tu.GTP.serV-tRNA + 408 EF-Tu.GTP.thr1-tRNA + 68 EF-Tu.GTP.thr2-tRNA + 272 EF-Tu.GTP.thr3-tRNA + 102 EF-Tu.GTP.thrU-tRNA + 306 EF-Tu.GTP.trpT-tRNA + 850 EF-Tu.GTP.tyr1-tRNA + 612 EF-Tu.GTP.val1-tRNA + 204 EF-Tu.GTP.val2-tRNA + 340 EF-Tu.GTP.val3-tRNA + 98090 mg2 + rib_ini_b4016_34 → rib_70_elo1_b4016_34_cplx | several | - | - | -
tl_elo_b4016_34_rib2 | 19584 H2O + rib_70_elo1_b4016_34_cplx → 19584 EF-G.GDP + 19584 EF-Tu.GDP + 1054 ala1_tRNA + 408 ala2_tRNA + 1292 arg1_tRNA + 34 argU_tRNA + 68 argW_tRNA + 340 argX_tRNA + 510 asn1_tRNA + 1020 asp1_tRNA + 272 cysT_tRNA + 34 fmet_tRNA + 646 gln1_tRNA + 306 gln2_tRNA + 1632 glu1_tRNA + 816 gly1_tRNA + 34 glyT_tRNA + 136 glyU_tRNA + 39168 H+ + 714 hisR_tRNA + 1088 ile1_tRNA + 34 ile2_tRNA + 884 leu1_tRNA + 272 leu2_tRNA + 442 leuU_tRNA + 238 leuW_tRNA + 238 leuZ_tRNA + 544 lys1_tRNA + 476 met1_tRNA + 98090 mg2 + 1190 phe1_tRNA + 39168 Phosphate + 714 pro1_tRNA + 68 pro2_tRNA + 136 proL_tRNA + 102 proM_tRNA + rib_70_elo2_b4016_34_cplx + 136 ser1_tRNA + 136 ser2_tRNA + 68 ser3_tRNA + 374 serV_tRNA + 408 thr1_tRNA + 68 thr2_tRNA + 272 thr3_tRNA + 102 thrU_tRNA + 306 trpT_tRNA + 850 tyr1_tRNA + 612 val1_tRNA + 204 val2_tRNA + 340 val3_tRNA | several | - | - | -
tl_elo_b4019_1_rib1 | 1226 EF-G.GTP + 96 EF-Tu.GTP.ala1-tRNA + 40 EF-Tu.GTP.ala2-tRNA + 68 EF-Tu.GTP.arg1-tRNA + 4 EF-Tu.GTP.argX-tRNA + 56 EF-Tu.GTP.asn1-tRNA + 77 EF-Tu.GTP.asp1-tRNA + 13 EF-Tu.GTP.cysT-tRNA + 34 EF-Tu.GTP.gln1-tRNA + 8 EF-Tu.GTP.gln2-tRNA + 105 EF-Tu.GTP.glu1-tRNA + 71 EF-Tu.GTP.gly1-tRNA + 2 EF-Tu.GTP.glyT-tRNA + 14 EF-Tu.GTP.glyU-tRNA + 21 EF-Tu.GTP.hisR-tRNA + 76 EF-Tu.GTP.ile1-tRNA + EF-Tu.GTP.ile2-tRNA + 57 EF-Tu.GTP.leu1-tRNA + 5 EF-Tu.GTP.leu2-tRNA + 26 EF-Tu.GTP.leuU-tRNA + 2 EF-Tu.GTP.leuW-tRNA + 6 EF-Tu.GTP.leuZ-tRNA + 58 EF-Tu.GTP.lys1-tRNA + 29 EF-Tu.GTP.met1-tRNA + 45 EF-Tu.GTP.phe1-tRNA + 37 EF-Tu.GTP.pro1-tRNA + EF-Tu.GTP.pro2-tRNA + 5 EF-Tu.GTP.proL-tRNA + 7 EF-Tu.GTP.proM-tRNA + 11 EF-Tu.GTP.ser1-tRNA + 7 EF-Tu.GTP.ser2-tRNA + 12 EF-Tu.GTP.ser3-tRNA + 4 EF-Tu.GTP.serT-tRNA + 17 EF-Tu.GTP.serV-tRNA + 37 EF-Tu.GTP.thr1-tRNA + 6 EF-Tu.GTP.thr2-tRNA + 18 EF-Tu.GTP.thr3-tRNA + 4 EF-Tu.GTP.thrU-tRNA + 14 EF-Tu.GTP.trpT-tRNA + 40 EF-Tu.GTP.tyr1-tRNA + 55 EF-Tu.GTP.val1-tRNA + 20 EF-Tu.GTP.val2-tRNA + 17 EF-Tu.GTP.val3-tRNA + 6130 mg2 + rib_ini_b4019_1 → rib_70_elo1_b4019_1_cplx | several | - | - | -
tl_elo_b4019_1_rib2 | 1225 H2O + rib_70_elo1_b4019_1_cplx → 1225 EF-G.GDP + 1225 EF-Tu.GDP + 96 ala1_tRNA + 40 ala2_tRNA + 68 arg1_tRNA + 4 argX_tRNA + 56 asn1_tRNA + 76 asp1_tRNA + 13 cysT_tRNA + fmet_tRNA + 34 gln1_tRNA + 8 gln2_tRNA + 105 glu1_tRNA + 71 gly1_tRNA + 2 glyT_tRNA + 14 glyU_tRNA + 2450 H+ + 21 hisR_tRNA + 76 ile1_tRNA + ile2_tRNA + 57 leu1_tRNA + 5 leu2_tRNA + 26 leuU_tRNA + 2 leuW_tRNA + 6 leuZ_tRNA + 58 lys1_tRNA + 29 met1_tRNA + 6130 mg2 + 45 phe1_tRNA + 2450 Phosphate + 37 pro1_tRNA + pro2_tRNA + 5 proL_tRNA + 7 proM_tRNA + rib_70_elo2_b4019_1_cplx + 11 ser1_tRNA + 7 ser2_tRNA + 12 ser3_tRNA + 4 serT_tRNA + 17 serV_tRNA + 37 thr1_tRNA + 6 thr2_tRNA + 18 thr3_tRNA + 4 thrU_tRNA + 14 trpT_tRNA + 40 tyr1_tRNA + 55 val1_tRNA + 20 val2_tRNA + 17 val3_tRNA | several | - | - | -
tl_elo_b4019_36_rib1 | 44136 EF-G.GTP + 3456 EF-Tu.GTP.ala1-tRNA + 1440 EF-Tu.GTP.ala2-tRNA + 2448 EF-Tu.GTP.arg1-tRNA + 144 EF-Tu.GTP.argX-tRNA + 2016 EF-Tu.GTP.asn1-tRNA + 2772 EF-Tu.GTP.asp1-tRNA + 468 EF-Tu.GTP.cysT-tRNA + 1224 EF-Tu.GTP.gln1-tRNA + 288 EF-Tu.GTP.gln2-tRNA + 3780 EF-Tu.GTP.glu1-tRNA + 2556 EF-Tu.GTP.gly1-tRNA + 72 EF-Tu.GTP.glyT-tRNA + 504 EF-Tu.GTP.glyU-tRNA + 756 EF-Tu.GTP.hisR-tRNA + 2736 EF-Tu.GTP.ile1-tRNA + 36 EF-Tu.GTP.ile2-tRNA + 2052 EF-Tu.GTP.leu1-tRNA + 180 EF-Tu.GTP.leu2-tRNA + 936 EF-Tu.GTP.leuU-tRNA + 72 EF-Tu.GTP.leuW-tRNA + 216 EF-Tu.GTP.leuZ-tRNA + 2088 EF-Tu.GTP.lys1-tRNA + 1044 EF-Tu.GTP.met1-tRNA + 1620 EF-Tu.GTP.phe1-tRNA + 1332 EF-Tu.GTP.pro1-tRNA + 36 EF-Tu.GTP.pro2-tRNA + 180 EF-Tu.GTP.proL-tRNA + 252 EF-Tu.GTP.proM-tRNA + 396 EF-Tu.GTP.ser1-tRNA + 252 EF-Tu.GTP.ser2-tRNA + 432 EF-Tu.GTP.ser3-tRNA + 144 EF-Tu.GTP.serT-tRNA + 612 EF-Tu.GTP.serV-tRNA + 1332 EF-Tu.GTP.thr1-tRNA + 216 EF-Tu.GTP.thr2-tRNA + 648 EF-Tu.GTP.thr3-tRNA + 144 EF-Tu.GTP.thrU-tRNA + 504 EF-Tu.GTP.trpT-tRNA + 1440 EF-Tu.GTP.tyr1-tRNA + 1980 EF-Tu.GTP.val1-tRNA + 720 EF-Tu.GTP.val2-tRNA + 612 EF-Tu.GTP.val3-tRNA + 220680 mg2 + rib_ini_b4019_36 → rib_70_elo1_b4019_36_cplx | several | - | - | -
tl_elo_b4019_36_rib2 | 44100 H2O + rib_70_elo1_b4019_36_cplx → 44100 EF-G.GDP + 44100 EF-Tu.GDP + 3456 ala1_tRNA + 1440 ala2_tRNA + 2448 arg1_tRNA + 144 argX_tRNA + 2016 asn1_tRNA + 2736 asp1_tRNA + 468 cysT_tRNA + 36 fmet_tRNA + 1224 gln1_tRNA + 288 gln2_tRNA + 3780 glu1_tRNA + 2556 gly1_tRNA + 72 glyT_tRNA + 504 glyU_tRNA + 88200 H+ + 756 hisR_tRNA + 2736 ile1_tRNA + 36 ile2_tRNA + 2052 leu1_tRNA + 180 leu2_tRNA + 936 leuU_tRNA + 72 leuW_tRNA + 216 leuZ_tRNA + 2088 lys1_tRNA + 1044 met1_tRNA + 220680 mg2 + 1620 phe1_tRNA + 88200 Phosphate + 1332 pro1_tRNA + 36 pro2_tRNA + 180 proL_tRNA + 252 proM_tRNA + rib_70_elo2_b4019_36_cplx + 396 ser1_tRNA + 252 ser2_tRNA + 432 ser3_tRNA + 144 serT_tRNA + 612 serV_tRNA + 1332 thr1_tRNA + 216 thr2_tRNA + 648 thr3_tRNA + 144 thrU_tRNA + 504 trpT_tRNA + 1440 tyr1_tRNA + 1980 val1_tRNA + 720 val2_tRNA + 612 val3_tRNA | several | - | - | -